Pathway: Sulfur cycle - Rhodococcus triatomae
KEGG pathway rtm01320
Organism: Rhodococcus triatomae (Prokaryotes > Bacteria > Actinomycetota > Rhodococcus)
Genes are placed on KEGG's reference pathway by orthology. The organism may not use every step.
Class: Pathway map

## Assimilatory sulfate reduction, sulfate => H2S (module M00176, complete in this genome)
(1) Sulfate => Adenylyl sulfate. ATP + Sulfate <=> Diphosphate + Adenylyl sulfate (R00529, EC 2.7.7.4). Catalysed by bifunctional enzyme CysN/CysC: cysC (G4H71_02610), cysC (G4H71_08695); sulfate adenylyltransferase subunit 1: G4H71_01630; sulfate adenylyltransferase subunit 2: G4H71_01625, cysD (G4H71_02615), cysD (G4H71_08700).
(2) Adenylyl sulfate => 3'-Phosphoadenylyl sulfate. ATP + Adenylyl sulfate <=> ADP + 3'-Phosphoadenylyl sulfate (R00509, EC 2.7.1.25). Catalysed by bifunctional enzyme CysN/CysC: cysC.
(3) 3'-Phosphoadenylyl sulfate => Sulfite. Thioredoxin + 3'-Phosphoadenylyl sulfate <=> Thioredoxin disulfide + Sulfite + Adenosine 3',5'-bisphosphate (R02021, EC 1.8.4.8). Catalysed by phosphoadenosine phosphosulfate reductase: G4H71_01620.
(4) Sulfite => Hydrogen sulfide. Hydrogen sulfide + 3 NADP+ + 3 H2O <=> Sulfite + 3 NADPH + 3 H+ (R00858, EC 1.8.1.2). Catalysed by sulfite reductase (NADPH) flavoprotein alpha-component: G4H71_02960, G4H71_10200, G4H71_21105. Alternatively: Hydrogen sulfide + 6 Oxidized ferredoxin + 3 H2O <=> Sulfite + 6 Reduced ferredoxin + 6 H+ (R00859, EC 1.8.7.1). Catalysed by sulfite reductase (ferredoxin): G4H71_01615.

## Further reactions
- Hydrogen sulfide => L-Cysteine. O-Acetyl-L-serine + Hydrogen sulfide <=> L-Cysteine + Acetate (R00897, EC 2.5.1.47). Catalysed by cysteine synthase: cysK (G4H71_12735), G4H71_15735.

## Other genes on the map
- G4H71_02640: thiosulfate dehydrogenase (quinone) large subunit [K16937; EC 1.8.5.2]

## Modules complete in this genome
- Cysteine biosynthesis, serine => cysteine (M00021)
- Assimilatory sulfate reduction, sulfate => H2S (M00176)
